De Novo Triacylglycerol Biosynthesis TG(21:0/i-21:0/a-15:0) (SMP0035937, PW036839)

Organism: Homo sapiens
Category: Metabolic

Description:
A triglyceride (TG, triacylglycerol, TAG, or triacylglyceride) is an ester derived from glycerol and three fatty acids. Triglycerides are the main constituents of body fat in humans and other animals, as well as vegetable fat. They are also present in the blood to enable the bidirectional transference of adipose fat and blood glucose from the liver, and are a major component of human skin oils. (Wikipedia) De novo biosynthesis of triglycerides is also known as the phosphatidic acid pathway, and it is mainly associated with the liver and adipose tissue. All membrane-localized enzymes are coloured dark green in the image. First, dihydroxyacetone phosphate (or glycerone phosphate) from glycolysis is used by the cytosolic enzyme glycerol-3-phosphate dehydrogenase [NAD(+)] to synthesize sn-glycerol 3-phosphate. Second, the mitochondrial outer membrane enzyme glycerol-3-phosphate acyltransferase esterifies an acyl-group to the sn-1 position of sn-glycerol 3-phosphate to form 1-acyl-sn-glycerol 3-phosphate (lysophosphatidic acid or LPA). The next three steps are localized to the endoplasmic reticulum membrane. The enzyme 1-acyl-sn-glycerol-3-phosphate acyltransferase converts LPA into phosphatidic acid (1,2-diacyl-sn-glycerol 3-phosphate) by esterifying an acyl-group to the sn-2 position of the glycerol backbone. Next, magnesium-dependent phosphatidate phosphatase catalyzes the conversion of phosphatidic acid into diacylglycerol. Last, the enzyme diacylglycerol O-acyltransferase synthesizes triacylglycerol from diacylglycerol and a fatty acyl-CoA.

Reactions:
1. NADH + Dihydroxyacetone phosphate + Hydrogen Ion => NAD + Glycerol 3-phosphate; catalyst: Glycerol-3-phosphate dehydrogenase [NAD(+)], cytoplasmic (GPD1)
2. Heneicosanoyl-CoA + Glycerol 3-phosphate => Coenzyme A + LPA(21:0/0:0); catalyst: Glycerol-3-phosphate acyltransferase 1, mitochondrial (GPAM)
3. Isoheneicosanoyl-CoA + LPA(21:0/0:0) => Coenzyme A + PA(21:0/i-21:0); catalyst: 1-acyl-sn-glycerol-3-phosphate acyltransferase alpha (AGPAT1)
4. PA(21:0/i-21:0) + Water => DG(21:0/i-21:0/0:0) + Phosphate; catalyst: Phosphatidate phosphatase LPIN1 (LPIN1)
5. Anteisopentadecanoyl-CoA + DG(21:0/i-21:0/0:0) => Coenzyme A + TG(21:0/i-21:0/a-15:0); catalyst: Diacylglycerol O-acyltransferase 1 (DGAT1)

Linked pathways:
Glycolysis via Dihydroxyacetone phosphate

Proteins:
Glycerol-3-phosphate acyltransferase 1, mitochondrial (GPAM, Q9HCL2); Glycerol-3-phosphate dehydrogenase [NAD(+)], cytoplasmic (GPD1, P21695); 1-acyl-sn-glycerol-3-phosphate acyltransferase alpha (AGPAT1, Q99943); Diacylglycerol O-acyltransferase 1 (DGAT1, O75907); Phosphatidate phosphatase LPIN1 (LPIN1, Q14693)

Metabolites:
Anteisopentadecanoyl-CoA; Coenzyme A; DG(21:0/i-21:0/0:0); Dihydroxyacetone phosphate; Glycerol 3-phosphate; Heneicosanoyl-CoA; Hydrogen Ion; Isoheneicosanoyl-CoA; LPA(21:0/0:0); NAD; NADH; PA(21:0/i-21:0); Phosphate; TG(21:0/i-21:0/a-15:0); Water

References:
PMID 18238778, PMID 21873652, PMID 16214399, PMID 8944226, PMID 24549054, PMID 7772607, PMID 14702039, PMID 17974005